modelSCE_Amylase (edkerk/pcSecYeastSpecies): Transport (part 35 of 43)
Organism: Saccharomyces cerevisiae S288C
9745 reactions and 290 genes.
The model file names no subsystems; reactions are grouped by the subsystem or pathway that their identifiers have in BiGG, VMH, KEGG or MetaCyc, so a group may be only a fragment of its pathway.

- YPL092W_folding [cell envelope] → r_1267_complex [cytoplasm]. r_1267_complex_formation, no gene assigned.
- H2O [cytoplasm] + YPL096C_A_translocate_3 [cytoplasm] → YPL096C_A [endoplasmic reticulum] + YPL096C_A_sp [endoplasmic reticulum]. YPL096C_A Signal peptidase, no gene assigned.
- YPL096C_A_sp [endoplasmic reticulum] → YPL096C_A_sp [cytoplasm]. YPL096C_A_export sp to cytosol, no gene assigned.
- 8 Ubiquitin_for_Transfer [cytoplasm] + YPL096C_A_misf_G5 [endoplasmic reticulum] → 8 Ubiquitin [cytoplasm] + YPL096C_A_misf_G6 [cytoplasm]. YPL096C_A_ERADM_sec_Sbh1p_Sss1p_Ssh1p_Cdc48p_Ubx2p_Ufd1p_Npl4p_complex, no gene assigned.
- YPL096C_A_COP_coated [endoplasmic reticulum] → YPL096C_A_COP_coated [cytoplasm]. YPL096C_A_COPII_common_ERGLA_Sec12p_Sar1p_Sec23p_Sec24p_Erv29p COPII formation, no gene assigned.
- H2O [cytoplasm] + GTP [cytoplasm] + YPL096C_A_COP_coated [cytoplasm] → H+ [cytoplasm] + phosphate [cytoplasm] + GDP [cytoplasm] + YPL096C_A [Golgi]. YPL096C_A_COPII_common_ERGLA_Ypt1p_Uso1p_bug1p_Bet3p_Bet5p_Trs20p_Trs23p_Trs31p_Trs33p COPII fusion, no gene assigned.
- 2 H2O [cytoplasm] + 2 GTP [cytoplasm] + YPL096C_A_mature [Golgi] → 2 H+ [cytoplasm] + 2 phosphate [cytoplasm] + 2 GDP [cytoplasm] + YPL096C_A_mature_COPI_G1 [cytoplasm]. YPL096C A mature GLER COPI formation Arf1p Gea1p Gea2p Rer1p Erd2p Cop1p Sec26p Sec27p Sec21p Ret2p Sec28p Ret3p, no gene assigned.
- YPL096C_A_mature_COPI_G1 [cytoplasm] → YPL096C_A_mature [endoplasmic reticulum]. YPL096C A mature GLER COPI uncoating and fission Rer1p Ret2p Cop1p Sec27p Sec21p Bet1p, no gene assigned.
- YPL096C_A_mature [endoplasmic reticulum] → YPL096C_A_folding [endoplasmic reticulum membrane]. YPL096C_A_mature_GLER3_final demand, no gene assigned.
- YPL097W_peptide [cytoplasm] → YPL097W_peptide [mitochondrion]. Importing YPL097W into m, no gene assigned.
- YPL097W_subunit [mitochondrion] → YPL097W_subunit [cytoplasm]. export YPL097W subunit from m, no gene assigned.
- YPL104W_peptide [cytoplasm] → YPL104W_peptide [mitochondrion]. Importing YPL104W into m, no gene assigned.
- YPL104W_subunit [mitochondrion] → YPL104W_subunit [cytoplasm]. export YPL104W subunit from m, no gene assigned.
- YPL111W_peptide [cytoplasm] → YPL111W_peptide [nucleus]. Importing YPL111W into n, no gene assigned.
- YPL111W_subunit [nucleus] → YPL111W_subunit [cytoplasm]. export YPL111W subunit from n, no gene assigned.
- YPL132W_peptide [cytoplasm] → YPL132W_peptide [mitochondrion]. Importing YPL132W into m, no gene assigned.
- YPL132W_subunit [mitochondrion] → YPL132W_subunit [cytoplasm]. export YPL132W subunit from m, no gene assigned.
- YPL134C_peptide [cytoplasm] → YPL134C_peptide [mitochondrion]. Importing YPL134C into m, no gene assigned.
- YPL134C_subunit [mitochondrion] → YPL134C_subunit [cytoplasm]. export YPL134C subunit from m, no gene assigned.
- YPL135W_peptide [cytoplasm] → YPL135W_peptide [mitochondrion]. Importing YPL135W into m, no gene assigned.
- YPL135W_subunit [mitochondrion] → YPL135W_subunit [cytoplasm]. export YPL135W subunit from m, no gene assigned.
- 22 H2O [cytoplasm] + 22 ATP [cytoplasm] + YPL147W_translocate_3 [cytoplasm] → 22 H+ [cytoplasm] + 22 phosphate [cytoplasm] + 22 ADP [cytoplasm] + YPL147W [endoplasmic reticulum]. YPL147W_Post_translation_PSTA_sec_BIP_NEFS_complex, no gene assigned.
- 8 Ubiquitin_for_Transfer [cytoplasm] + YPL147W_M9_misf_G5 [endoplasmic reticulum] → 8 Ubiquitin [cytoplasm] + YPL147W_M9_misf_G6 [cytoplasm]. YPL147W_M9_Survaliancecplx formation of misfoled protein_Yos9p_Hrd1p_Hrd3p, no gene assigned.
- YPL147W_M9_misf_G6 [cytoplasm] → 6 N-acetyl-alpha-D-glucosamine 1-phosphate [cytoplasm] + 21 D-mannose [endoplasmic reticulum] + YPL147W_misfolding [cytoplasm]. YPL147W M9 ERAD sec Dsk2p Rad23p Png1p Uba1p complex, no gene assigned.
- YPL147W_M8_COP_coated [endoplasmic reticulum] → YPL147W_M8_COP_coated [cytoplasm]. YPL147W_M8_COPII_common_ERGLA_Sec12p_Sar1p_Sec23p_Sec24p_Erv29p COPII formation, no gene assigned.
- H2O [cytoplasm] + GTP [cytoplasm] + YPL147W_M8_COP_coated [cytoplasm] → H+ [cytoplasm] + phosphate [cytoplasm] + GDP [cytoplasm] + YPL147W_M8 [Golgi]. YPL147W_M8_COPII_common_ERGLA_Ypt1p_Uso1p_bug1p_Bet3p_Bet5p_Trs20p_Trs23p_Trs31p_Trs33p COPII fusion, no gene assigned.
- YPL147W_M8_GNG_G4_mature [Golgi] → YPL147W_folding [cytoplasm]. YPL147W M8 GNG G4 mature transportFromGolgiToOthercompartment, no gene assigned.
- YPL148C_peptide [cytoplasm] → YPL148C_peptide [mitochondrion]. Importing YPL148C into m, no gene assigned.
- YPL148C_subunit [mitochondrion] → YPL148C_subunit [cytoplasm]. export YPL148C subunit from m, no gene assigned.
- YPL172C_peptide [cytoplasm] → YPL172C_peptide [mitochondrion]. Importing YPL172C into m, no gene assigned.
- YPL172C_subunit [mitochondrion] → YPL172C_subunit [cytoplasm]. export YPL172C subunit from m, no gene assigned.
- YPL175W_translocate_2 [cytoplasm] → YPL175W [endoplasmic reticulum]. YPL175W_Post_translation_PSTB_sec_Get1_Get2_complex, no gene assigned.
- YPL175W_GPI_G1 [endoplasmic reticulum] → palmitate [endoplasmic reticulum membrane] + YPL175W_GPI_G2 [endoplasmic reticulum]. YPL175W_GPI_removes the acyl chain from the inositol_Bst1p, no gene assigned.
- 8 Ubiquitin_for_Transfer [cytoplasm] + YPL175W_GPI_G6_misf_G5 [endoplasmic reticulum] → 8 Ubiquitin [cytoplasm] + YPL175W_GPI_G6_misf_G6 [cytoplasm]. YPL175W GPI G6 ERADM sec Sbh1p Sss1p Ssh1p Cdc48p Ubx2p Ufd1p Npl4p complex, no gene assigned.
- YPL175W_GPI_G6_GPI_G1_COP [endoplasmic reticulum] → YPL175W_GPI_G6_GPI_G2_COP [cytoplasm]. YPL175W_GPI_G6_COPII_GPI_ERGLB_Sec13p_Sec31p_Sec16p_Sed4p_Sec5p_Sec17p COPII formation, no gene assigned.
- H2O [cytoplasm] + GTP [cytoplasm] + YPL175W_GPI_G6_GPI_G2_COP [cytoplasm] → H+ [cytoplasm] + phosphate [cytoplasm] + GDP [cytoplasm] + YPL175W_GPI_G6 [Golgi]. YPL175W_GPI_G6_COPII_GPI_ERGLB_Ypt1p_Uso1p_bug1p_Bet3p_Bet5p_Trs20p_Trs23p_Trs31p_Trs33p COPII fusion, no gene assigned.
- 2 H2O [cytoplasm] + 2 GTP [cytoplasm] + YPL175W_GPI_G6_mature [Golgi] → 2 H+ [cytoplasm] + 2 phosphate [cytoplasm] + 2 GDP [cytoplasm] + YPL175W_GPI_G6_mature_COPI_G1 [cytoplasm]. YPL175W GPI G6 mature GLER COPI formation Arf1p Gea1p Gea2p Rer1p Erd2p Cop1p Sec26p Sec27p Sec21p Ret2p Sec28p Ret3p, no gene assigned.
- YPL175W_GPI_G6_mature_COPI_G1 [cytoplasm] → YPL175W_mature [endoplasmic reticulum]. YPL175W GPI G6 mature GLER COPI uncoating and fission Rer1p Ret2p Cop1p Sec27p Sec21p Bet1p, no gene assigned.
- YPL175W_mature [endoplasmic reticulum] → YPL175W_folding [endoplasmic reticulum membrane]. YPL175W_GPI_G6_mature_GLER3_final demand, no gene assigned.
- YPL188W_peptide [cytoplasm] → YPL188W_peptide [mitochondrion]. Importing YPL188W into m, no gene assigned.
- YPL188W_subunit [mitochondrion] → YPL188W_subunit [cytoplasm]. export YPL188W subunit from m, no gene assigned.
- H2O [cytoplasm] + YPL189W_translocate_3 [cytoplasm] → YPL189W [endoplasmic reticulum] + YPL189W_sp [endoplasmic reticulum]. YPL189W Signal peptidase, no gene assigned.
- YPL189W_sp [endoplasmic reticulum] → YPL189W_sp [cytoplasm]. YPL189W_export sp to cytosol, no gene assigned.
- 8 Ubiquitin_for_Transfer [cytoplasm] + YPL189W_misf_G5 [endoplasmic reticulum] → 8 Ubiquitin [cytoplasm] + YPL189W_misf_G6 [cytoplasm]. YPL189W_ERADM_sec_Sbh1p_Sss1p_Ssh1p_Cdc48p_Ubx2p_Ufd1p_Npl4p_complex, no gene assigned.
- YPL189W_COP_coated [endoplasmic reticulum] → YPL189W_COP_coated [cytoplasm]. YPL189W_COPII_common_ERGLA_Sec12p_Sar1p_Sec23p_Sec24p_Erv29p COPII formation, no gene assigned.
- H2O [cytoplasm] + GTP [cytoplasm] + YPL189W_COP_coated [cytoplasm] → H+ [cytoplasm] + phosphate [cytoplasm] + GDP [cytoplasm] + YPL189W [Golgi]. YPL189W_COPII_common_ERGLA_Ypt1p_Uso1p_bug1p_Bet3p_Bet5p_Trs20p_Trs23p_Trs31p_Trs33p COPII fusion, no gene assigned.
- 2 H2O [cytoplasm] + 2 GTP [cytoplasm] + YPL189W_mature [Golgi] → 2 H+ [cytoplasm] + 2 phosphate [cytoplasm] + 2 GDP [cytoplasm] + YPL189W_mature_COPI_G1 [cytoplasm]. YPL189W mature GLER COPI formation Arf1p Gea1p Gea2p Rer1p Erd2p Cop1p Sec26p Sec27p Sec21p Ret2p Sec28p Ret3p, no gene assigned.
- YPL189W_mature_COPI_G1 [cytoplasm] → YPL189W_mature [endoplasmic reticulum]. YPL189W mature GLER COPI uncoating and fission Rer1p Ret2p Cop1p Sec27p Sec21p Bet1p, no gene assigned.
- YPL206C_peptide [cytoplasm] → YPL206C_peptide [mitochondrion]. Importing YPL206C into m, no gene assigned.
- YPL206C_subunit [mitochondrion] → YPL206C_subunit [cytoplasm]. export YPL206C subunit from m, no gene assigned.
- YPL212C_peptide [cytoplasm] → YPL212C_peptide [nucleus]. Importing YPL212C into n, no gene assigned.
- YPL212C_subunit [nucleus] → YPL212C_subunit [cytoplasm]. export YPL212C subunit from n, no gene assigned.
- H2O [cytoplasm] + YPL221W_translocate_3 [cytoplasm] → YPL221W [endoplasmic reticulum] + YPL221W_sp [endoplasmic reticulum]. YPL221W Signal peptidase, no gene assigned.
- YPL221W_sp [endoplasmic reticulum] → YPL221W_sp [cytoplasm]. YPL221W_export sp to cytosol, no gene assigned.
- 8 Ubiquitin_for_Transfer [cytoplasm] + YPL221W_M9_misf_G5 [endoplasmic reticulum] → 8 Ubiquitin [cytoplasm] + YPL221W_M9_misf_G6 [cytoplasm]. YPL221W M9 ERADM sec Sbh1p Sss1p Ssh1p Cdc48p Ubx2p Ufd1p Npl4p complex, no gene assigned.
- YPL221W_M9_misf_G6 [cytoplasm] → 4 N-acetyl-alpha-D-glucosamine 1-phosphate [cytoplasm] + 14 D-mannose [endoplasmic reticulum] + YPL221W_misfolding [cytoplasm]. YPL221W M9 ERAD sec Dsk2p Rad23p Png1p Uba1p complex, no gene assigned.
- YPL221W_M8_COP_coated [endoplasmic reticulum] → YPL221W_M8_COP_coated [cytoplasm]. YPL221W_M8_COPII_common_ERGLA_Sec12p_Sar1p_Sec23p_Sec24p_Erv29p COPII formation, no gene assigned.
- H2O [cytoplasm] + GTP [cytoplasm] + YPL221W_M8_COP_coated [cytoplasm] → H+ [cytoplasm] + phosphate [cytoplasm] + GDP [cytoplasm] + YPL221W_M8 [Golgi]. YPL221W_M8_COPII_common_ERGLA_Ypt1p_Uso1p_bug1p_Bet3p_Bet5p_Trs20p_Trs23p_Trs31p_Trs33p COPII fusion, no gene assigned.
- 2 H2O [cytoplasm] + 2 GTP [cytoplasm] + YPL221W_M8_GNG_G4_mature [Golgi] → 2 H+ [cytoplasm] + 2 phosphate [cytoplasm] + 2 GDP [cytoplasm] + YPL221W_M8_GNG_G4_mature_COPI_G1 [cytoplasm]. YPL221W M8 GNG G4 mature GLER COPI formation Arf1p Gea1p Gea2p Rer1p Erd2p Cop1p Sec26p Sec27p Sec21p Ret2p Sec28p Ret3p, no gene assigned.
- YPL221W_M8_GNG_G4_mature_COPI_G1 [cytoplasm] → YPL221W_mature [endoplasmic reticulum]. YPL221W M8 GNG G4 mature GLER COPI uncoating and fission Rer1p Ret2p Cop1p Sec27p Sec21p Bet1p, no gene assigned.
- YPL221W_mature [endoplasmic reticulum] → YPL221W_folding [endoplasmic reticulum membrane]. YPL221W_M8_GNG_G4_mature_GLER3_final demand, no gene assigned.
- YPL221W_folding [endoplasmic reticulum membrane] → r_4695_1_complex [cytoplasm]. r_4695_1_complex_formation, no gene assigned.
- H2O [cytoplasm] + YPL227C_translocate_3 [cytoplasm] → YPL227C [endoplasmic reticulum] + YPL227C_sp [endoplasmic reticulum]. YPL227C Signal peptidase, no gene assigned.
- YPL227C_sp [endoplasmic reticulum] → YPL227C_sp [cytoplasm]. YPL227C_export sp to cytosol, no gene assigned.
- 8 Ubiquitin_for_Transfer [cytoplasm] + YPL227C_M9_misf_G5 [endoplasmic reticulum] → 8 Ubiquitin [cytoplasm] + YPL227C_M9_misf_G6 [cytoplasm]. YPL227C M9 ERADM sec Sbh1p Sss1p Ssh1p Cdc48p Ubx2p Ufd1p Npl4p complex, no gene assigned.
- YPL227C_M9_misf_G6 [cytoplasm] → 4 N-acetyl-alpha-D-glucosamine 1-phosphate [cytoplasm] + 14 D-mannose [endoplasmic reticulum] + YPL227C_misfolding [cytoplasm]. YPL227C M9 ERAD sec Dsk2p Rad23p Png1p Uba1p complex, no gene assigned.
- YPL227C_M8_COP_coated [endoplasmic reticulum] → YPL227C_M8_COP_coated [cytoplasm]. YPL227C_M8_COPII_common_ERGLA_Sec12p_Sar1p_Sec23p_Sec24p_Erv29p COPII formation, no gene assigned.
- H2O [cytoplasm] + GTP [cytoplasm] + YPL227C_M8_COP_coated [cytoplasm] → H+ [cytoplasm] + phosphate [cytoplasm] + GDP [cytoplasm] + YPL227C_M8 [Golgi]. YPL227C_M8_COPII_common_ERGLA_Ypt1p_Uso1p_bug1p_Bet3p_Bet5p_Trs20p_Trs23p_Trs31p_Trs33p COPII fusion, no gene assigned.
- 2 H2O [cytoplasm] + 2 GTP [cytoplasm] + YPL227C_M8_GNG_G4_mature [Golgi] → 2 H+ [cytoplasm] + 2 phosphate [cytoplasm] + 2 GDP [cytoplasm] + YPL227C_M8_GNG_G4_mature_COPI_G1 [cytoplasm]. YPL227C M8 GNG G4 mature GLER COPI formation Arf1p Gea1p Gea2p Rer1p Erd2p Cop1p Sec26p Sec27p Sec21p Ret2p Sec28p Ret3p, no gene assigned.
- YPL227C_M8_GNG_G4_mature_COPI_G1 [cytoplasm] → YPL227C_mature [endoplasmic reticulum]. YPL227C M8 GNG G4 mature GLER COPI uncoating and fission Rer1p Ret2p Cop1p Sec27p Sec21p Bet1p, no gene assigned.
- YPL227C_mature [endoplasmic reticulum] → YPL227C_folding [endoplasmic reticulum membrane]. YPL227C_M8_GNG_G4_mature_GLER3_final demand, no gene assigned.
- YPL227C_folding [endoplasmic reticulum membrane] → r_4328_fwd_complex [cytoplasm]. r_4328_fwd_complex_formation, no gene assigned.
- YPL227C_folding [endoplasmic reticulum membrane] → r_4328_rvs_complex [cytoplasm]. r_4328_rvs_complex_formation, no gene assigned.
- YPL227C_folding [endoplasmic reticulum membrane] → r_4686_complex [cytoplasm]. r_4686_complex_formation, no gene assigned.
- H2O [cytoplasm] + YPL234C_translocate_3 [cytoplasm] → YPL234C [endoplasmic reticulum] + YPL234C_sp [endoplasmic reticulum]. YPL234C Signal peptidase, no gene assigned.
- YPL234C_sp [endoplasmic reticulum] → YPL234C_sp [cytoplasm]. YPL234C_export sp to cytosol, no gene assigned.
- 8 Ubiquitin_for_Transfer [cytoplasm] + YPL234C_misf_G5 [endoplasmic reticulum] → 8 Ubiquitin [cytoplasm] + YPL234C_misf_G6 [cytoplasm]. YPL234C_Survaliancecplx formation of misfoled protein_Yos9p_Hrd1p_Hrd3p, no gene assigned.
- YPL234C_COP_coated [endoplasmic reticulum] → YPL234C_COP_coated [cytoplasm]. YPL234C_COPII_common_ERGLA_Sec12p_Sar1p_Sec23p_Sec24p_Erv29p COPII formation, no gene assigned.
- H2O [cytoplasm] + GTP [cytoplasm] + YPL234C_COP_coated [cytoplasm] → H+ [cytoplasm] + phosphate [cytoplasm] + GDP [cytoplasm] + YPL234C [Golgi]. YPL234C_COPII_common_ERGLA_Ypt1p_Uso1p_bug1p_Bet3p_Bet5p_Trs20p_Trs23p_Trs31p_Trs33p COPII fusion, no gene assigned.
- H2O [cytoplasm] + GTP [cytoplasm] + YPL234C_mature [Golgi] → H+ [cytoplasm] + phosphate [cytoplasm] + GDP [cytoplasm] + YPL234C_folding [cell envelope]. YPL234C mature LDSV Arf1p Sec3p Sec5p Sec6p Sec8p Sec10p Sec15p Exo70p Exo84p Sec4p Chc1p Clc1p, no gene assigned.
- H2O [cytoplasm] + YPL244C_translocate_3 [cytoplasm] → YPL244C [endoplasmic reticulum] + YPL244C_sp [endoplasmic reticulum]. YPL244C Signal peptidase, no gene assigned.
- YPL244C_sp [endoplasmic reticulum] → YPL244C_sp [cytoplasm]. YPL244C_export sp to cytosol, no gene assigned.
- 8 Ubiquitin_for_Transfer [cytoplasm] + YPL244C_M9_misf_G5 [endoplasmic reticulum] → 8 Ubiquitin [cytoplasm] + YPL244C_M9_misf_G6 [cytoplasm]. YPL244C M9 ERADM sec Sbh1p Sss1p Ssh1p Cdc48p Ubx2p Ufd1p Npl4p complex, no gene assigned.
- YPL244C_M9_misf_G6 [cytoplasm] → 2 N-acetyl-alpha-D-glucosamine 1-phosphate [cytoplasm] + 7 D-mannose [endoplasmic reticulum] + YPL244C_misfolding [cytoplasm]. YPL244C M9 ERAD sec Dsk2p Rad23p Png1p Uba1p complex, no gene assigned.
- YPL244C_M8_COP_coated [endoplasmic reticulum] → YPL244C_M8_COP_coated [cytoplasm]. YPL244C_M8_COPII_common_ERGLA_Sec12p_Sar1p_Sec23p_Sec24p_Erv29p COPII formation, no gene assigned.
- H2O [cytoplasm] + GTP [cytoplasm] + YPL244C_M8_COP_coated [cytoplasm] → H+ [cytoplasm] + phosphate [cytoplasm] + GDP [cytoplasm] + YPL244C_M8 [Golgi]. YPL244C_M8_COPII_common_ERGLA_Ypt1p_Uso1p_bug1p_Bet3p_Bet5p_Trs20p_Trs23p_Trs31p_Trs33p COPII fusion, no gene assigned.
- 2 H2O [cytoplasm] + 2 GTP [cytoplasm] + YPL244C_M8_GNG_G4_mature [Golgi] → 2 H+ [cytoplasm] + 2 phosphate [cytoplasm] + 2 GDP [cytoplasm] + YPL244C_M8_GNG_G4_mature_COPI_G1 [cytoplasm]. YPL244C M8 GNG G4 mature GLER COPI formation Arf1p Gea1p Gea2p Rer1p Erd2p Cop1p Sec26p Sec27p Sec21p Ret2p Sec28p Ret3p, no gene assigned.
- YPL244C_M8_GNG_G4_mature_COPI_G1 [cytoplasm] → YPL244C_mature [endoplasmic reticulum]. YPL244C M8 GNG G4 mature GLER COPI uncoating and fission Rer1p Ret2p Cop1p Sec27p Sec21p Bet1p, no gene assigned.
- YPL244C_mature [endoplasmic reticulum] → YPL244C_folding [endoplasmic reticulum membrane]. YPL244C_M8_GNG_G4_mature_GLER3_final demand, no gene assigned.
- YPL244C_folding [endoplasmic reticulum membrane] → r_1271_complex [cytoplasm]. r_1271_complex_formation, no gene assigned.
- YPL252C_peptide [cytoplasm] → YPL252C_peptide [mitochondrion]. Importing YPL252C into m, no gene assigned.
- YPL252C_subunit [mitochondrion] → YPL252C_subunit [cytoplasm]. export YPL252C subunit from m, no gene assigned.
- 15 H2O [cytoplasm] + 15 ATP [cytoplasm] + YPL265W_translocate_3 [cytoplasm] → 15 H+ [cytoplasm] + 15 phosphate [cytoplasm] + 15 ADP [cytoplasm] + YPL265W [endoplasmic reticulum]. YPL265W_Post_translation_PSTA_sec_BIP_NEFS_complex, no gene assigned.
- 8 Ubiquitin_for_Transfer [cytoplasm] + YPL265W_misf_G5 [endoplasmic reticulum] → 8 Ubiquitin [cytoplasm] + YPL265W_misf_G6 [cytoplasm]. YPL265W_Survaliancecplx formation of misfoled protein_Yos9p_Hrd1p_Hrd3p, no gene assigned.
- YPL265W_COP_coated [endoplasmic reticulum] → YPL265W_COP_coated [cytoplasm]. YPL265W_COPII_common_ERGLA_Sec12p_Sar1p_Sec23p_Sec24p_Erv29p COPII formation, no gene assigned.
- H2O [cytoplasm] + GTP [cytoplasm] + YPL265W_COP_coated [cytoplasm] → H+ [cytoplasm] + phosphate [cytoplasm] + GDP [cytoplasm] + YPL265W [Golgi]. YPL265W_COPII_common_ERGLA_Ypt1p_Uso1p_bug1p_Bet3p_Bet5p_Trs20p_Trs23p_Trs31p_Trs33p COPII fusion, no gene assigned.
- H2O [cytoplasm] + GTP [cytoplasm] + YPL265W_mature [Golgi] → H+ [cytoplasm] + phosphate [cytoplasm] + GDP [cytoplasm] + YPL265W_folding [cell envelope]. YPL265W mature LDSV Arf1p Sec3p Sec5p Sec6p Sec8p Sec10p Sec15p Exo70p Exo84p Sec4p Chc1p Clc1p, no gene assigned.
- YPL265W_folding [cell envelope] → r_1173_5_fwd_complex [cytoplasm]. r_1173_5_fwd_complex_formation, no gene assigned.
- YPL265W_folding [cell envelope] → r_1173_5_rvs_complex [cytoplasm]. r_1173_5_rvs_complex_formation, no gene assigned.
- YPL265W_folding [cell envelope] → r_1183_7_fwd_complex [cytoplasm]. r_1183_7_fwd_complex_formation, no gene assigned.
- YPL265W_folding [cell envelope] → r_1183_7_rvs_complex [cytoplasm]. r_1183_7_rvs_complex_formation, no gene assigned.
- YPL265W_folding [cell envelope] → r_1186_4_fwd_complex [cytoplasm]. r_1186_4_fwd_complex_formation, no gene assigned.
- YPL265W_folding [cell envelope] → r_1186_4_rvs_complex [cytoplasm]. r_1186_4_rvs_complex_formation, no gene assigned.
- YPL265W_folding [cell envelope] → r_1190_3_fwd_complex [cytoplasm]. r_1190_3_fwd_complex_formation, no gene assigned.
- YPL265W_folding [cell envelope] → r_1190_3_rvs_complex [cytoplasm]. r_1190_3_rvs_complex_formation, no gene assigned.
- YPL265W_folding [cell envelope] → r_1196_4_fwd_complex [cytoplasm]. r_1196_4_fwd_complex_formation, no gene assigned.
- YPL265W_folding [cell envelope] → r_1196_4_rvs_complex [cytoplasm]. r_1196_4_rvs_complex_formation, no gene assigned.
- YPL265W_folding [cell envelope] → r_1199_4_fwd_complex [cytoplasm]. r_1199_4_fwd_complex_formation, no gene assigned.
- YPL265W_folding [cell envelope] → r_1199_4_rvs_complex [cytoplasm]. r_1199_4_rvs_complex_formation, no gene assigned.
- YPL265W_folding [cell envelope] → r_1217_5_fwd_complex [cytoplasm]. r_1217_5_fwd_complex_formation, no gene assigned.
- YPL265W_folding [cell envelope] → r_1217_5_rvs_complex [cytoplasm]. r_1217_5_rvs_complex_formation, no gene assigned.
- YPL268W_peptide [cytoplasm] → YPL268W_peptide [nucleus]. Importing YPL268W into n, no gene assigned.
- YPL268W_subunit [nucleus] → YPL268W_subunit [cytoplasm]. export YPL268W subunit from n, no gene assigned.
- YPL271W_peptide [cytoplasm] → YPL271W_peptide [mitochondrion]. Importing YPL271W into m, no gene assigned.
- YPL271W_subunit [mitochondrion] → YPL271W_subunit [cytoplasm]. export YPL271W subunit from m, no gene assigned.
- 15 H2O [cytoplasm] + 15 ATP [cytoplasm] + YPL274W_translocate_3 [cytoplasm] → 15 H+ [cytoplasm] + 15 phosphate [cytoplasm] + 15 ADP [cytoplasm] + YPL274W [endoplasmic reticulum]. YPL274W_Post_translation_PSTA_sec_BIP_NEFS_complex, no gene assigned.
- 8 Ubiquitin_for_Transfer [cytoplasm] + YPL274W_M9_misf_G5 [endoplasmic reticulum] → 8 Ubiquitin [cytoplasm] + YPL274W_M9_misf_G6 [cytoplasm]. YPL274W_M9_Survaliancecplx formation of misfoled protein_Yos9p_Hrd1p_Hrd3p, no gene assigned.
- YPL274W_M9_misf_G6 [cytoplasm] → 4 N-acetyl-alpha-D-glucosamine 1-phosphate [cytoplasm] + 14 D-mannose [endoplasmic reticulum] + YPL274W_misfolding [cytoplasm]. YPL274W M9 ERAD sec Dsk2p Rad23p Png1p Uba1p complex, no gene assigned.
- YPL274W_M8_COP_coated [endoplasmic reticulum] → YPL274W_M8_COP_coated [cytoplasm]. YPL274W_M8_COPII_common_ERGLA_Sec12p_Sar1p_Sec23p_Sec24p_Erv29p COPII formation, no gene assigned.
- H2O [cytoplasm] + GTP [cytoplasm] + YPL274W_M8_COP_coated [cytoplasm] → H+ [cytoplasm] + phosphate [cytoplasm] + GDP [cytoplasm] + YPL274W_M8 [Golgi]. YPL274W_M8_COPII_common_ERGLA_Ypt1p_Uso1p_bug1p_Bet3p_Bet5p_Trs20p_Trs23p_Trs31p_Trs33p COPII fusion, no gene assigned.
- H2O [cytoplasm] + GTP [cytoplasm] + YPL274W_M8_GNG_G4_mature [Golgi] → H+ [cytoplasm] + phosphate [cytoplasm] + GDP [cytoplasm] + YPL274W_folding [cell envelope]. YPL274W M8 GNG G4 mature LDSV Arf1p Sec3p Sec5p Sec6p Sec8p Sec10p Sec15p Exo70p Exo84p Sec4p Chc1p Clc1p, no gene assigned.
- YPL274W_folding [cell envelope] → r_1255_complex [cytoplasm]. r_1255_complex_formation, no gene assigned.
- YPL274W_folding [cell envelope] → r_1260_6_fwd_complex [cytoplasm]. r_1260_6_fwd_complex_formation, no gene assigned.
- YPL274W_folding [cell envelope] → r_1260_6_rvs_complex [cytoplasm]. r_1260_6_rvs_complex_formation, no gene assigned.
- YPR001W_peptide [cytoplasm] → YPR001W_peptide [mitochondrion]. Importing YPR001W into m, no gene assigned.
- YPR001W_subunit [mitochondrion] → YPR001W_subunit [cytoplasm]. export YPR001W subunit from m, no gene assigned.
- 19 H2O [cytoplasm] + 19 ATP [cytoplasm] + YPR003C_translocate_3 [cytoplasm] → 19 H+ [cytoplasm] + 19 phosphate [cytoplasm] + 19 ADP [cytoplasm] + YPR003C [endoplasmic reticulum]. YPR003C_Post_translation_PSTA_sec_BIP_NEFS_complex, no gene assigned.
- 8 Ubiquitin_for_Transfer [cytoplasm] + YPR003C_misf_G5 [endoplasmic reticulum] → 8 Ubiquitin [cytoplasm] + YPR003C_misf_G6 [cytoplasm]. YPR003C_ERADM_sec_Sbh1p_Sss1p_Ssh1p_Cdc48p_Ubx2p_Ufd1p_Npl4p_complex, no gene assigned.
- YPR003C_COP_coated [endoplasmic reticulum] → YPR003C_COP_coated [cytoplasm]. YPR003C_COPII_common_ERGLA_Sec12p_Sar1p_Sec23p_Sec24p_Erv29p COPII formation, no gene assigned.
- H2O [cytoplasm] + GTP [cytoplasm] + YPR003C_COP_coated [cytoplasm] → H+ [cytoplasm] + phosphate [cytoplasm] + GDP [cytoplasm] + YPR003C [Golgi]. YPR003C_COPII_common_ERGLA_Ypt1p_Uso1p_bug1p_Bet3p_Bet5p_Trs20p_Trs23p_Trs31p_Trs33p COPII fusion, no gene assigned.
- 2 H2O [cytoplasm] + 2 GTP [cytoplasm] + YPR003C_mature [Golgi] → 2 H+ [cytoplasm] + 2 phosphate [cytoplasm] + 2 GDP [cytoplasm] + YPR003C_mature_COPI_G1 [cytoplasm]. YPR003C mature GLER COPI formation Arf1p Gea1p Gea2p Rer1p Erd2p Cop1p Sec26p Sec27p Sec21p Ret2p Sec28p Ret3p, no gene assigned.
- YPR003C_mature_COPI_G1 [cytoplasm] → YPR003C_mature [endoplasmic reticulum]. YPR003C mature GLER COPI uncoating and fission Rer1p Ret2p Cop1p Sec27p Sec21p Bet1p, no gene assigned.
- YPR003C_mature [endoplasmic reticulum] → YPR003C_folding [endoplasmic reticulum membrane]. YPR003C_mature_GLER3_final demand, no gene assigned.
- YPR003C_folding [endoplasmic reticulum membrane] → r_4329_fwd_complex [cytoplasm]. r_4329_fwd_complex_formation, no gene assigned.
- YPR003C_folding [endoplasmic reticulum membrane] → r_4329_rvs_complex [cytoplasm]. r_4329_rvs_complex_formation, no gene assigned.
- YPR006C_peptide [cytoplasm] → YPR006C_peptide [mitochondrion]. Importing YPR006C into m, no gene assigned.
- YPR006C_subunit [mitochondrion] → YPR006C_subunit [cytoplasm]. export YPR006C subunit from m, no gene assigned.
- YPR011C_peptide [cytoplasm] → YPR011C_peptide [mitochondrion]. Importing YPR011C into m, no gene assigned.
- YPR011C_subunit [mitochondrion] → YPR011C_subunit [cytoplasm]. export YPR011C subunit from m, no gene assigned.
- YPR020W_peptide [cytoplasm] → YPR020W_peptide [mitochondrion]. Importing YPR020W into m, no gene assigned.
- YPR020W_subunit [mitochondrion] → YPR020W_subunit [cytoplasm]. export YPR020W subunit from m, no gene assigned.
- YPR021C_peptide [cytoplasm] → YPR021C_peptide [mitochondrion]. Importing YPR021C into m, no gene assigned.
- YPR021C_subunit [mitochondrion] → YPR021C_subunit [cytoplasm]. export YPR021C subunit from m, no gene assigned.
- H2O [cytoplasm] + YPR026W_translocate_3 [cytoplasm] → YPR026W [endoplasmic reticulum] + YPR026W_sp [endoplasmic reticulum]. YPR026W Signal peptidase, no gene assigned.
- YPR026W_sp [endoplasmic reticulum] → YPR026W_sp [cytoplasm]. YPR026W_export sp to cytosol, no gene assigned.
- 8 Ubiquitin_for_Transfer [cytoplasm] + YPR026W_M9_misf_G5 [endoplasmic reticulum] → 8 Ubiquitin [cytoplasm] + YPR026W_M9_misf_G6 [cytoplasm]. YPR026W_M9_Survaliancecplx formation of misfoled protein_Yos9p_Hrd1p_Hrd3p, no gene assigned.
- YPR026W_M9_misf_G6 [cytoplasm] → 56 N-acetyl-alpha-D-glucosamine 1-phosphate [cytoplasm] + 196 D-mannose [endoplasmic reticulum] + YPR026W_misfolding [cytoplasm]. YPR026W M9 ERAD sec Dsk2p Rad23p Png1p Uba1p complex, no gene assigned.
- YPR026W_M8_COP_coated [endoplasmic reticulum] → YPR026W_M8_COP_coated [cytoplasm]. YPR026W_M8_COPII_common_ERGLA_Sec12p_Sar1p_Sec23p_Sec24p_Erv29p COPII formation, no gene assigned.
- H2O [cytoplasm] + GTP [cytoplasm] + YPR026W_M8_COP_coated [cytoplasm] → H+ [cytoplasm] + phosphate [cytoplasm] + GDP [cytoplasm] + YPR026W_M8 [Golgi]. YPR026W_M8_COPII_common_ERGLA_Ypt1p_Uso1p_bug1p_Bet3p_Bet5p_Trs20p_Trs23p_Trs31p_Trs33p COPII fusion, no gene assigned.
- H2O [cytoplasm] + GTP [cytoplasm] + YPR026W_M8_GNG_G4_mature [Golgi] → H+ [cytoplasm] + phosphate [cytoplasm] + GDP [cytoplasm] + YPR026W_folding [cell envelope]. YPR026W M8 GNG G4 mature LDSV Arf1p Sec3p Sec5p Sec6p Sec8p Sec10p Sec15p Exo70p Exo84p Sec4p Chc1p Clc1p, no gene assigned.
- YPR026W_folding [cell envelope] → r_0193_1_complex [cytoplasm]. r_0193_1_complex_formation, no gene assigned.
- 12 H2O [cytoplasm] + 12 ATP [cytoplasm] + YPR036W_translocate_3 [cytoplasm] → 12 H+ [cytoplasm] + 12 phosphate [cytoplasm] + 12 ADP [cytoplasm] + YPR036W [endoplasmic reticulum]. YPR036W_Post_translation_PSTA_sec_BIP_NEFS_complex, no gene assigned.
- 8 Ubiquitin_for_Transfer [cytoplasm] + YPR036W_misf_G5 [endoplasmic reticulum] → 8 Ubiquitin [cytoplasm] + YPR036W_misf_G6 [cytoplasm]. YPR036W_Survaliancecplx formation of misfoled protein_Yos9p_Hrd1p_Hrd3p, no gene assigned.
- YPR036W_COP_coated [endoplasmic reticulum] → YPR036W_COP_coated [cytoplasm]. YPR036W_COPII_common_ERGLA_Sec12p_Sar1p_Sec23p_Sec24p_Erv29p COPII formation, no gene assigned.
- H2O [cytoplasm] + GTP [cytoplasm] + YPR036W_COP_coated [cytoplasm] → H+ [cytoplasm] + phosphate [cytoplasm] + GDP [cytoplasm] + YPR036W [Golgi]. YPR036W_COPII_common_ERGLA_Ypt1p_Uso1p_bug1p_Bet3p_Bet5p_Trs20p_Trs23p_Trs31p_Trs33p COPII fusion, no gene assigned.
- 4 H2O [cytoplasm] + 4 GTP [cytoplasm] + YPR036W_mature [Golgi] → 4 H+ [cytoplasm] + 4 phosphate [cytoplasm] + 4 GDP [cytoplasm] + YPR036W_folding [vacuolar membrane]. YPR036W_mature_Direct vacuol transit pathway_Apl6p_Aps3p_Apm3p_Apl5p_Vam3p_Clc1p_Chc1p_Arf1p_Swa2p_Vps1p, no gene assigned.
- YPR047W_peptide [cytoplasm] → YPR047W_peptide [mitochondrion]. Importing YPR047W into m, no gene assigned.
- YPR047W_subunit [mitochondrion] → YPR047W_subunit [cytoplasm]. export YPR047W subunit from m, no gene assigned.
- YPR058W_peptide [cytoplasm] → YPR058W_peptide [mitochondrion]. Importing YPR058W into m, no gene assigned.
- YPR058W_subunit [mitochondrion] → YPR058W_subunit [cytoplasm]. export YPR058W subunit from m, no gene assigned.
- YPR060C_peptide [cytoplasm] → YPR060C_peptide [nucleus]. Importing YPR060C into n, no gene assigned.
- YPR060C_subunit [nucleus] → YPR060C_subunit [cytoplasm]. export YPR060C subunit from n, no gene assigned.
- YPR062W_peptide [cytoplasm] → YPR062W_peptide [nucleus]. Importing YPR062W into n, no gene assigned.
- YPR062W_subunit [nucleus] → YPR062W_subunit [cytoplasm]. export YPR062W subunit from n, no gene assigned.
- YPR069C_peptide [cytoplasm] → YPR069C_peptide [nucleus]. Importing YPR069C into n, no gene assigned.
- YPR069C_subunit [nucleus] → YPR069C_subunit [cytoplasm]. export YPR069C subunit from n, no gene assigned.
- YPR113W_peptide [cytoplasm] → YPR113W_peptide [mitochondrion]. Importing YPR113W into m, no gene assigned.
- YPR113W_subunit [mitochondrion] → YPR113W_subunit [cytoplasm]. export YPR113W subunit from m, no gene assigned.
- H2O [cytoplasm] + YPR121W_translocate_3 [cytoplasm] → YPR121W [endoplasmic reticulum] + YPR121W_sp [endoplasmic reticulum]. YPR121W Signal peptidase, no gene assigned.
- YPR121W_sp [endoplasmic reticulum] → YPR121W_sp [cytoplasm]. YPR121W_export sp to cytosol, no gene assigned.
- 8 Ubiquitin_for_Transfer [cytoplasm] + YPR121W_misf_G5 [endoplasmic reticulum] → 8 Ubiquitin [cytoplasm] + YPR121W_misf_G6 [cytoplasm]. YPR121W_Survaliancecplx formation of misfoled protein_Yos9p_Hrd1p_Hrd3p, no gene assigned.
- YPR121W_COP_coated [endoplasmic reticulum] → YPR121W_COP_coated [cytoplasm]. YPR121W_COPII_common_ERGLA_Sec12p_Sar1p_Sec23p_Sec24p_Erv29p COPII formation, no gene assigned.
- H2O [cytoplasm] + GTP [cytoplasm] + YPR121W_COP_coated [cytoplasm] → H+ [cytoplasm] + phosphate [cytoplasm] + GDP [cytoplasm] + YPR121W [Golgi]. YPR121W_COPII_common_ERGLA_Ypt1p_Uso1p_bug1p_Bet3p_Bet5p_Trs20p_Trs23p_Trs31p_Trs33p COPII fusion, no gene assigned.
- H2O [cytoplasm] + GTP [cytoplasm] + YPR121W_mature [Golgi] → H+ [cytoplasm] + phosphate [cytoplasm] + GDP [cytoplasm] + YPR121W_mature [cell envelope]. YPR121W mature HDSVI Arf1p Pep12p Swa2p Chc1p Clc1p Apl4p Apl2p Apm1p Aps1p, no gene assigned.
- H2O [cytoplasm] + GTP [cytoplasm] + YPR121W_mature [cell envelope] → H+ [cytoplasm] + phosphate [cytoplasm] + GDP [cytoplasm] + YPR121W_folding [extracellular]. YPR121W mature HDSVII Vps1p Chc1p Clc1p, no gene assigned.
- YPR121W_folding [extracellular] → r_0561_3_complex [cytoplasm]. r_0561_3_complex_formation, no gene assigned.
- YPR121W_folding [extracellular] → r_0903_3_complex [cytoplasm]. r_0903_3_complex_formation, no gene assigned.
- H2O [cytoplasm] + YPR138C_translocate_3 [cytoplasm] → YPR138C [endoplasmic reticulum] + YPR138C_sp [endoplasmic reticulum]. YPR138C Signal peptidase, no gene assigned.
- YPR138C_sp [endoplasmic reticulum] → YPR138C_sp [cytoplasm]. YPR138C_export sp to cytosol, no gene assigned.
- 8 Ubiquitin_for_Transfer [cytoplasm] + YPR138C_misf_G5 [endoplasmic reticulum] → 8 Ubiquitin [cytoplasm] + YPR138C_misf_G6 [cytoplasm]. YPR138C_Survaliancecplx formation of misfoled protein_Yos9p_Hrd1p_Hrd3p, no gene assigned.
- YPR138C_COP_coated [endoplasmic reticulum] → YPR138C_COP_coated [cytoplasm]. YPR138C_COPII_common_ERGLA_Sec12p_Sar1p_Sec23p_Sec24p_Erv29p COPII formation, no gene assigned.
- H2O [cytoplasm] + GTP [cytoplasm] + YPR138C_COP_coated [cytoplasm] → H+ [cytoplasm] + phosphate [cytoplasm] + GDP [cytoplasm] + YPR138C [Golgi]. YPR138C_COPII_common_ERGLA_Ypt1p_Uso1p_bug1p_Bet3p_Bet5p_Trs20p_Trs23p_Trs31p_Trs33p COPII fusion, no gene assigned.
- H2O [cytoplasm] + GTP [cytoplasm] + YPR138C_mature [Golgi] → H+ [cytoplasm] + phosphate [cytoplasm] + GDP [cytoplasm] + YPR138C_folding [cell envelope]. YPR138C mature LDSV Arf1p Sec3p Sec5p Sec6p Sec8p Sec10p Sec15p Exo70p Exo84p Sec4p Chc1p Clc1p, no gene assigned.
- YPR138C_folding [cell envelope] → r_1115_4_fwd_complex [cytoplasm]. r_1115_4_fwd_complex_formation, no gene assigned.
- YPR138C_folding [cell envelope] → r_1115_4_rvs_complex [cytoplasm]. r_1115_4_rvs_complex_formation, no gene assigned.
- H2O [cytoplasm] + YPR139C_translocate_3 [cytoplasm] → YPR139C [endoplasmic reticulum] + YPR139C_sp [endoplasmic reticulum]. YPR139C Signal peptidase, no gene assigned.
- YPR139C_sp [endoplasmic reticulum] → YPR139C_sp [cytoplasm]. YPR139C_export sp to cytosol, no gene assigned.
- 8 Ubiquitin_for_Transfer [cytoplasm] + YPR139C_M9_misf_G5 [endoplasmic reticulum] → 8 Ubiquitin [cytoplasm] + YPR139C_M9_misf_G6 [cytoplasm]. YPR139C_M9_Survaliancecplx formation of misfoled protein_Yos9p_Hrd1p_Hrd3p, no gene assigned.
- YPR139C_M9_misf_G6 [cytoplasm] → 2 N-acetyl-alpha-D-glucosamine 1-phosphate [cytoplasm] + 7 D-mannose [endoplasmic reticulum] + YPR139C_misfolding [cytoplasm]. YPR139C M9 ERAD sec Dsk2p Rad23p Png1p Uba1p complex, no gene assigned.
- YPR139C_M8_COP_coated [endoplasmic reticulum] → YPR139C_M8_COP_coated [cytoplasm]. YPR139C_M8_COPII_common_ERGLA_Sec12p_Sar1p_Sec23p_Sec24p_Erv29p COPII formation, no gene assigned.
- H2O [cytoplasm] + GTP [cytoplasm] + YPR139C_M8_COP_coated [cytoplasm] → H+ [cytoplasm] + phosphate [cytoplasm] + GDP [cytoplasm] + YPR139C_M8 [Golgi]. YPR139C_M8_COPII_common_ERGLA_Ypt1p_Uso1p_bug1p_Bet3p_Bet5p_Trs20p_Trs23p_Trs31p_Trs33p COPII fusion, no gene assigned.
- YPR139C_M8_GNG_G4_mature [Golgi] → YPR139C_folding [cytoplasm]. YPR139C M8 GNG G4 mature transportFromGolgiToOthercompartment, no gene assigned.
- YPR140W_peptide [cytoplasm] → YPR140W_peptide [mitochondrion]. Importing YPR140W into m, no gene assigned.
- YPR140W_subunit [mitochondrion] → YPR140W_subunit [cytoplasm]. export YPR140W subunit from m, no gene assigned.
- 16 H2O [cytoplasm] + 16 ATP [cytoplasm] + YPR156C_translocate_3 [cytoplasm] → 16 H+ [cytoplasm] + 16 phosphate [cytoplasm] + 16 ADP [cytoplasm] + YPR156C [endoplasmic reticulum]. YPR156C_Post_translation_PSTA_sec_BIP_NEFS_complex, no gene assigned.
- 8 Ubiquitin_for_Transfer [cytoplasm] + YPR156C_misf_G5 [endoplasmic reticulum] → 8 Ubiquitin [cytoplasm] + YPR156C_misf_G6 [cytoplasm]. YPR156C_Survaliancecplx formation of misfoled protein_Yos9p_Hrd1p_Hrd3p, no gene assigned.
- YPR156C_COP_coated [endoplasmic reticulum] → YPR156C_COP_coated [cytoplasm]. YPR156C_COPII_common_ERGLA_Sec12p_Sar1p_Sec23p_Sec24p_Erv29p COPII formation, no gene assigned.
- H2O [cytoplasm] + GTP [cytoplasm] + YPR156C_COP_coated [cytoplasm] → H+ [cytoplasm] + phosphate [cytoplasm] + GDP [cytoplasm] + YPR156C [Golgi]. YPR156C_COPII_common_ERGLA_Ypt1p_Uso1p_bug1p_Bet3p_Bet5p_Trs20p_Trs23p_Trs31p_Trs33p COPII fusion, no gene assigned.
- H2O [cytoplasm] + GTP [cytoplasm] + YPR156C_mature [Golgi] → H+ [cytoplasm] + phosphate [cytoplasm] + GDP [cytoplasm] + YPR156C_folding [cell envelope]. YPR156C mature LDSV Arf1p Sec3p Sec5p Sec6p Sec8p Sec10p Sec15p Exo70p Exo84p Sec4p Chc1p Clc1p, no gene assigned.
- YPR156C_folding [cell envelope] → r_1262_4_fwd_complex [cytoplasm]. r_1262_4_fwd_complex_formation, no gene assigned.
- YPR156C_folding [cell envelope] → r_1262_4_rvs_complex [cytoplasm]. r_1262_4_rvs_complex_formation, no gene assigned.
- YPR156C_folding [cell envelope] → r_1263_4_fwd_complex [cytoplasm]. r_1263_4_fwd_complex_formation, no gene assigned.
- YPR156C_folding [cell envelope] → r_1263_4_rvs_complex [cytoplasm]. r_1263_4_rvs_complex_formation, no gene assigned.
- H2O [cytoplasm] + YPR159W_translocate_3 [cytoplasm] → YPR159W [endoplasmic reticulum] + YPR159W_sp [endoplasmic reticulum]. YPR159W Signal peptidase, no gene assigned.
- YPR159W_sp [endoplasmic reticulum] → YPR159W_sp [cytoplasm]. YPR159W_export sp to cytosol, no gene assigned.
- 8 Ubiquitin_for_Transfer [cytoplasm] + YPR159W_M9_misf_G5 [endoplasmic reticulum] → 8 Ubiquitin [cytoplasm] + YPR159W_M9_misf_G6 [cytoplasm]. YPR159W_M9_Survaliancecplx formation of misfoled protein_Yos9p_Hrd1p_Hrd3p, no gene assigned.
- YPR159W_M9_misf_G6 [cytoplasm] → 10 N-acetyl-alpha-D-glucosamine 1-phosphate [cytoplasm] + 35 D-mannose [endoplasmic reticulum] + YPR159W_misfolding [cytoplasm]. YPR159W M9 ERAD sec Dsk2p Rad23p Png1p Uba1p complex, no gene assigned.
- YPR159W_M8_COP_coated [endoplasmic reticulum] → YPR159W_M8_COP_coated [cytoplasm]. YPR159W_M8_COPII_common_ERGLA_Sec12p_Sar1p_Sec23p_Sec24p_Erv29p COPII formation, no gene assigned.
- H2O [cytoplasm] + GTP [cytoplasm] + YPR159W_M8_COP_coated [cytoplasm] → H+ [cytoplasm] + phosphate [cytoplasm] + GDP [cytoplasm] + YPR159W_M8 [Golgi]. YPR159W_M8_COPII_common_ERGLA_Ypt1p_Uso1p_bug1p_Bet3p_Bet5p_Trs20p_Trs23p_Trs31p_Trs33p COPII fusion, no gene assigned.
- H2O [cytoplasm] + GTP [cytoplasm] + YPR159W_M8_GNG_G4_mature [Golgi] → H+ [cytoplasm] + phosphate [cytoplasm] + GDP [cytoplasm] + YPR159W_folding [cell envelope]. YPR159W M8 GNG G4 mature LDSV Arf1p Sec3p Sec5p Sec6p Sec8p Sec10p Sec15p Exo70p Exo84p Sec4p Chc1p Clc1p, no gene assigned.
- YPR159W_folding [cell envelope] → r_0006_2_complex [cytoplasm]. r_0006_2_complex_formation, no gene assigned.
- 7 H2O [cytoplasm] + 7 ATP [cytoplasm] + YPR183W_translocate_3 [cytoplasm] → 7 H+ [cytoplasm] + 7 phosphate [cytoplasm] + 7 ADP [cytoplasm] + YPR183W [endoplasmic reticulum]. YPR183W_Post_translation_PSTA_sec_BIP_NEFS_complex, no gene assigned.
- 8 Ubiquitin_for_Transfer [cytoplasm] + YPR183W_misf_G5 [endoplasmic reticulum] → 8 Ubiquitin [cytoplasm] + YPR183W_misf_G6 [cytoplasm]. YPR183W_ERADM_sec_Sbh1p_Sss1p_Ssh1p_Cdc48p_Ubx2p_Ufd1p_Npl4p_complex, no gene assigned.
- YPR183W_COP_coated [endoplasmic reticulum] → YPR183W_COP_coated [cytoplasm]. YPR183W_COPII_common_ERGLA_Sec12p_Sar1p_Sec23p_Sec24p_Erv29p COPII formation, no gene assigned.
- H2O [cytoplasm] + GTP [cytoplasm] + YPR183W_COP_coated [cytoplasm] → H+ [cytoplasm] + phosphate [cytoplasm] + GDP [cytoplasm] + YPR183W [Golgi]. YPR183W_COPII_common_ERGLA_Ypt1p_Uso1p_bug1p_Bet3p_Bet5p_Trs20p_Trs23p_Trs31p_Trs33p COPII fusion, no gene assigned.